iECNA114_1301 (pascalaldo/bigg_models_data): Arginine and Proline Metabolism
Organism: an organism or community that the file does not name
41 reactions and 39 genes.

1. acetylornithine deacetylase, EC 3.5.1.14, 3.5.1.16
   H2O + N2-Acetyl-L-ornithine => Ornithine + Acetate  (cytosol)
   Genes: ECNA114_4097

2. ornithine carbamoyltransferase, EC 2.1.3.3
   Carbamoyl phosphate + Ornithine <=> Phosphate + H+ + L-Citrulline  (cytosol)
   Genes: ECNA114_4477

3. argininosuccinate synthase, EC 6.3.4.5
   ATP + L-Citrulline + L-Aspartate => AMP + Diphosphate + H+ + N(omega)-(L-Arginino)succinate  (cytosol)
   Genes: ECNA114_3252

4. argininosuccinate lyase, EC 4.3.2.1
   N(omega)-(L-Arginino)succinate <=> Fumarate + L-Arginine  (cytosol)
   Genes: ECNA114_4100

5. arginine decarboxylase, EC 4.1.1.19
   H+ + L-Arginine => Agmatine + CO2  (cytosol)
   Genes: ECNA114_4299

6. agmatinase, EC 3.5.3.11
   H2O + Agmatine => Urea + Putrescine  (cytosol)
   Genes: ECNA114_2983

7. Putrescine Transaminase, EC 2.6.1.29, 2.6.1.82
   Putrescine + 2-Oxoglutarate => L-Glutamate + 4-Aminobutanal  (cytosol)
   Genes: ECNA114_3166

8. Aminobutyraldehyde dehydrogenase, EC 1.2.1.-, 1.2.1.19, 1.2.1.3
   H2O + 4-Aminobutanal + Nicotinamide adenine dinucleotide => 2 H+ + Nicotinamide adenine dinucleotide - reduced + 4-Aminobutanoate  (cytosol)
   Genes: ECNA114_1580

9. 4-aminobutyrate transaminase, EC 2.6.1.19
   2-Oxoglutarate + 4-Aminobutanoate => Succinic semialdehyde + L-Glutamate  (cytosol)
   Genes: ECNA114_2693

10. N-acetylglutamate synthase, EC 2.3.1.1
   L-Glutamate + Acetyl-CoA => N-Acetyl-L-glutamate + H+ + Coenzyme A  (cytosol)
   Genes: ECNA114_2876

11. acetylglutamate kinase, EC 2.7.2.8
   N-Acetyl-L-glutamate + ATP => N-Acetyl-L-glutamyl 5-phosphate + ADP  (cytosol)
   Genes: ECNA114_4099

12. N-acetyl-g-glutamyl-phosphate reductase, EC 1.2.1.38
   Nicotinamide adenine dinucleotide phosphate + N-Acetyl-L-glutamate 5-semialdehyde + Phosphate <=> H+ + N-Acetyl-L-glutamyl 5-phosphate + Nicotinamide adenine dinucleotide phosphate - reduced  (cytosol)
   Genes: ECNA114_4098

13. acetylornithine transaminase, EC 2.6.1.11
   N2-Acetyl-L-ornithine + 2-Oxoglutarate <=> L-Glutamate + N-Acetyl-L-glutamate 5-semialdehyde  (cytosol)
   Genes: ECNA114_1793 or ECNA114_3462

14. N-acetylornithine deacetylase
   H2O + N-Acetyl-L-glutamate 5-semialdehyde => L-Glutamate 5-semialdehyde + Acetate  (cytosol)
   Genes: ECNA114_4097

15. L-glutamate 5-semialdehyde dehydratase (spontaneous)
   L-Glutamate 5-semialdehyde => H+ + 1-Pyrroline-5-carboxylate + H2O  (cytosol)
   Genes: none (spontaneous)

16. 1-pyrroline-5-carboxylate dehydrogenase, EC 1.2.1.88, 1.5.1.12
   1-Pyrroline-5-carboxylate + 2 H2O + Nicotinamide adenine dinucleotide => L-Glutamate + H+ + Nicotinamide adenine dinucleotide - reduced  (cytosol)
   Genes: ECNA114_1085

17. glutamate 5-kinase, EC 2.7.2.11
   ATP + L-Glutamate => ADP + L-Glutamate 5-phosphate  (cytosol)
   Genes: ECNA114_0262

18. glutamate-5-semialdehyde dehydrogenase, EC 1.2.1.41
   H+ + Nicotinamide adenine dinucleotide phosphate - reduced + L-Glutamate 5-phosphate => Nicotinamide adenine dinucleotide phosphate + Phosphate + L-Glutamate 5-semialdehyde  (cytosol)
   Genes: ECNA114_0263

19. 2 keto 4 methylthiobutyrate transamination, EC 2.6.1.5, 2.6.1.57
   2-keto-4-methylthiobutyrate + L-Glutamate => 2-Oxoglutarate + L-Methionine  (cytosol)
   Genes: ECNA114_4216

20. Succinylornithine transaminase, EC 2.6.1.81
   N2-Succinyl-L-ornithine + 2-Oxoglutarate => N2-Succinyl-L-glutamate 5-semialdehyde + L-Glutamate  (cytosol)
   Genes: ECNA114_1793

21. Succinylglutamic semialdehyde dehydrogenase, EC 1.2.1.71
   N2-Succinyl-L-glutamate 5-semialdehyde + H2O + Nicotinamide adenine dinucleotide => 2 H+ + N2-Succinyl-L-glutamate + Nicotinamide adenine dinucleotide - reduced  (cytosol)
   Genes: ECNA114_1791

22. Succinylglutamate desuccinylase, EC 3.5.1.96
   H2O + N2-Succinyl-L-glutamate => Succinate + L-Glutamate  (cytosol)
   Genes: ECNA114_1789

23. pyrroline-5-carboxylate reductase, EC 1.5.1.2
   2 H+ + Nicotinamide adenine dinucleotide phosphate - reduced + 1-Pyrroline-5-carboxylate => Nicotinamide adenine dinucleotide phosphate + L-Proline  (cytosol)
   Genes: ECNA114_0362

24. Proline dehydrogenase, EC 1.5.-.-, 1.5.99.8
   L-Proline + Flavin adenine dinucleotide oxidized => H+ + 1-Pyrroline-5-carboxylate + Flavin adenine dinucleotide reduced  (cytosol)
   Genes: ECNA114_1085

25. gamma-hydroxybutyrate dehydrogenase (NADH), EC 1.1.1.61
   H+ + Succinic semialdehyde + Nicotinamide adenine dinucleotide - reduced <=> gamma-hydroxybutyrate + Nicotinamide adenine dinucleotide  (cytosol)
   Genes: ECNA114_3975

26. succinate-semialdehyde dehydrogenase (NAD), EC 1.2.1.16, 1.2.1.24
   Succinic semialdehyde + H2O + Nicotinamide adenine dinucleotide => 2 H+ + Nicotinamide adenine dinucleotide - reduced + Succinate  (cytosol)
   Genes: ECNA114_1608

27. succinate-semialdehyde dehydrogenase (NADP), EC 1.2.1.16, 1.2.1.79
   Nicotinamide adenine dinucleotide phosphate + Succinic semialdehyde + H2O => 2 H+ + Succinate + Nicotinamide adenine dinucleotide phosphate - reduced  (cytosol)
   Genes: ECNA114_2692 or ECNA114_1608

28. spermidine synthase, EC 2.5.1.16
   S-Adenosylmethioninamine + Putrescine => H+ + 5-Methylthioadenosine + Spermidine  (cytosol)
   Genes: ECNA114_0113

29. methylthioadenosine nucleosidase, EC 3.2.2.16, 3.2.2.9
   5-Methylthioadenosine + H2O => Adenine + 5-Methylthio-D-ribose  (cytosol)
   Genes: ECNA114_0150

30. Glutathionylspermidine synthetase, EC 6.3.1.8, 6.3.1.9
   ATP + Spermidine + Reduced glutathione => Phosphate + H+ + Glutathionylspermidine + ADP  (cytosol)
   Genes: ECNA114_3071

31. Glutathionylspermidine amidase, EC 3.5.1.-, 3.5.1.78
   H2O + Glutathionylspermidine => Spermidine + Reduced glutathione  (cytosol)
   Genes: ECNA114_3071

32. Spermidine acetyltransferase, EC 2.3.1.57
   Spermidine + Acetyl-CoA => H+ + Coenzyme A + N1-Acetylspermidine  (cytosol)
   Genes: ECNA114_1629

33. Spermidine acetyltransferase (N8), EC 2.3.1.57, 2.6.1.29
   Spermidine + Acetyl-CoA => H+ + N8-Acetylspermidine + Coenzyme A  (cytosol)
   Genes: ECNA114_1629

34. Arginine succinyltransferase, EC 2.3.1.109
   L-Arginine + Succinyl-CoA => H+ + N2-Succinyl-L-arginine + Coenzyme A  (cytosol)
   Genes: ECNA114_1792

35. Succinylarginine dihydrolase, EC 3.5.3.23
   N2-Succinyl-L-arginine + 2 H+ + 2 H2O => 2 Ammonium + N2-Succinyl-L-ornithine + CO2  (cytosol)
   Genes: ECNA114_1790

36. Ornithine Decarboxylase, EC 4.1.1.17
   Ornithine + H+ => Putrescine + CO2  (cytosol)
   Genes: ECNA114_3017

37. adenosylmethionine decarboxylase, EC 4.1.1.50
   H+ + S-Adenosyl-L-methionine => S-Adenosylmethioninamine + CO2  (cytosol)
   Genes: ECNA114_0112

38. aminopropylcadaverine synthase, EC 2.5.1, 2.5.1.16
   S-Adenosylmethioninamine + 1,5-Diaminopentane => H+ + N-3-aminopropyl-1,5-diaminopentane + 5-Methylthioadenosine  (cytosol)
   Genes: ECNA114_0113

39. aminopeptidase (pro-gly)
   H2O + L-Prolinylglycine => L-Proline + Glycine  (cytosol)
   Genes: ECNA114_4483 or ECNA114_0257 or ECNA114_2601 or ECNA114_1018

40. arginine decarboxylase, EC 4.1.1.19
   H+ + L-Arginine => CO2 + Agmatine  (periplasm)
   Genes: ECNA114_2985

41. carbamoyl-phosphate synthase (glutamine-hydrolysing), EC 6.3.5.5
   2 ATP + H2O + Bicarbonate + L-Glutamine => L-Glutamate + Phosphate + 2 H+ + Carbamoyl phosphate + 2 ADP  (cytosol)
   Genes: ECNA114_0018 and ECNA114_0019

Genes: ECNA114_2693, ECNA114_1580, ECNA114_4099, ECNA114_2876, ECNA114_4097, ECNA114_1793, ECNA114_3462, ECNA114_0112, ECNA114_2983, ECNA114_4098, ECNA114_4483, ECNA114_0257, ECNA114_2601, ECNA114_1018, ECNA114_0113, ECNA114_4299, ECNA114_2985, ECNA114_4100, ECNA114_3252, ECNA114_1792, ECNA114_0018, ECNA114_0019, ECNA114_0263, ECNA114_3975, ECNA114_0262, ECNA114_3071, ECNA114_0150, ECNA114_4477, ECNA114_3017, ECNA114_1085, ECNA114_0362, ECNA114_3166, ECNA114_1790, ECNA114_1789, ECNA114_1791, ECNA114_1629, ECNA114_1608, ECNA114_2692, ECNA114_4216